Path2Models BMID000000142347: Ascorbate and aldarate metabolism
Organism: Aequorivita sublithincola (strain DSM 14238 / LMG 21431 / ACAM 643 / 9-3)
1 reaction and 1 gene.
The model assigns no subsystems; reactions are grouped by the KEGG pathway of their KEGG reaction, so a group may be only a fragment of its pathway. Arrows are two-way because the pipeline did not curate directions.

reaction | equation | compartment | EC | gene rule | PMID
UDP-glucose:NAD+ 6-oxidoreductase | H2O + UDP-D-glucose(2-) + 2 NAD(+) ⇌ 3 H(+) + 2 NADH(2-) + UDP-alpha-D-glucuronate(3-) | intracellular | 1.1.1.22 | Aeqsu_1195 | -